GCA_003697165.2 (dienerlab/2026_strain_course): reductive monocarboxylic acid cycle
Organism: an organism or community that the file does not name
3 reactions and 5 genes.

reaction | equation | compartment | EC | gene rule | PMID
rxn04794_c0: propanoyl-CoA:formate C-propanoyltransferase | CoA + 2-Oxobutyrate → Formate + Propionyl-CoA | cytosol | 2.3.1.-, 2.3.1.54 | CP033092_2_2956 or CP033092_2_3039 or CP033092_2_592 | -
rxn00157_c0: Acetyl-CoA:formate C-acetyltransferase | Pyruvate + CoA → Acetyl-CoA + Formate | cytosol | 2.3.1.54 | CP033092_2_2956 or CP033092_2_3039 or CP033092_2_4093 or CP033092_2_4333 or CP033092_2_592 | -
rxn05938_c0: pyruvate ferredoxin oxidoreductase | H+ + CO2 + Acetyl-CoA + 2 Reducedferredoxin ⇌ Pyruvate + CoA + 2 Oxidizedferredoxin | cytosol | 1.2.7.1 | - | -

Genes: CP033092_2_2956, CP033092_2_3039, CP033092_2_4093, CP033092_2_4333, CP033092_2_592